AGORA2 Escherichia coli DEC5D: NAD metabolism
Organism: Escherichia coli DEC5D
20 reactions and 26 genes.

reaction | equation | compartment | EC | gene rule | PMID
L-aspartate oxidase | L-aspartate + H2O + O2 → Hydrogen peroxide + Ammonium + Oxaloacetate | cytosol | 1.4.3.16 | BB99_RS08450 or WP_001094279.1 | -
L-aspartate oxidase | L-aspartate + Fumarate → H+ + Iminoaspartate + Succinate | cytosol | 1.4.3.16 | - | -
quinolinate synthase | Dihydroxyacetone phosphate + Iminoaspartate → 2 H2O + phosphate + quinolinate(2-) | cytosol | 4.1.99.- | 868158.3.1178.peg | -
Nicotinate-Nucleotide Diphosphorylase (Carboxylating) | 2 H+ + 5-Phospho-alpha-D-ribose 1-diphosphate + quinolinate(2-) → CO2 + Nicotinate D-ribonucleotide + Diphosphate | cytosol | 2.4.2.19 | 868158.3.378.peg | -
Nicotinate-Nucleotide Adenylyltransferase | ATP + H+ + Nicotinate D-ribonucleotide → Deamino-NAD+ + Diphosphate | cytosol | 2.7.7.1, 2.7.7.18 | 868158.3.1070.peg | -
NAD synthase (nh3) | ATP + Deamino-NAD+ + Ammonium → AMP + H+ + NAD+ + Diphosphate | cytosol | 6.3.1.5, 6.3.5.1 | 868158.3.2337.peg | -
NAD Synthase (Glutamine-Hydrolysing) | ATP + Deamino-NAD+ + L-glutamine + H2O → AMP + L-glutamate + H+ + NAD+ + Diphosphate | cytosol | 6.3.5.1 | WP_000970087.1 | -
Nicotinate-nucleotide dimethylbenzimidazole phosphoribosyltransferase | 5,6-Dimethylbenzimidazole + Nicotinate D-ribonucleotide → N1-(5-Phospho-alpha-D-ribosyl)-5,6-dimethylbenzimidazole + H+ + Nicotinate | cytosol | 2.4.2.21 | BB99_RS11275 or WP_001193830.1 | -
NAPRTase | H+ + Nicotinate + 5-Phospho-alpha-D-ribose 1-diphosphate → Nicotinate D-ribonucleotide + Diphosphate | cytosol | 2.4.2.11 | WP_001359716.1 or BB99_RS16660 | -
Nicotinate D-Ribonucleotide Phosphohydrolase | H2O + Nicotinate D-ribonucleotide → Nicotinate D-ribonucleoside + phosphate | cytosol | 3.1.3.-, 3.1.3.5 | BB99_RS19255 | -
nucleotide phosphatase | H+ + Nicotinate + alpha-D-Ribose 1-phosphate ⇌ Nicotinate D-ribonucleoside + phosphate | cytosol | 2.4.2.1 | BB99_RS21900 or WP_000224877.1 | -
L-aspartate oxidase | L-aspartate + O2 → Hydrogen peroxide + H+ + Iminoaspartate | cytosol | 1.4.3.16 | 868158.3.3253.peg | -
NAD Kinase | ATP + NAD+ → ADP + H+ + NADP+ | cytosol | 2.7.1.23 | BB99_RS08270 | -
NAD kinase (dTTP) | dTTP + NAD+ → dTDP + H+ + NADP+ | cytosol | 2.7.1.23 | BB99_RS08270 | -
NADP phosphatase | H2O + NADP+ → NAD+ + phosphate | cytosol | 3.1.3.-, 3.1.3.1, 3.1.3.2 | WP_001302045.1 | -
nicotinamide-nucleotide adenylyltransferase | ATP + H+ + NMN → NAD+ + Diphosphate | cytosol | 2.7.7.1, 2.7.7.18 | BB99_RS21870 or BB99_RS18245 | -
NMN phosphatase | ADP + H+ + NMN → ATP + N-Ribosylnicotinamide | cytosol | 3.1.3.2 | BB99_RS21870 or BB99_RS21700 | -
Purine-Nucleoside Phosphorylase | phosphate + N-Ribosylnicotinamide ⇌ H+ + Nicotinamide + alpha-D-Ribose 1-phosphate | cytosol | 2.4.2.-, 2.4.2.1 | BB99_RS21900 or WP_000224877.1 | -
nicotinamidase | H2O + Nicotinamide → Nicotinate + Ammonium | cytosol | 3.5.1.19 | BB99_RS12470 | -
NAD(P) transhydrogenase (B-specific) | NAD+ + NADPH ⇌ NADH + NADP+ | cytosol | 1.6.1.1 | (WP_001120810.1 or BB99_RS01730) or BB99_RS13265 or (WP_000014036.1 or BB99_RS13270) | -

Genes: BB99_RS08450, WP_001094279.1, 868158.3.3253.peg, BB99_RS08270, WP_001302045.1, 868158.3.2337.peg, WP_000970087.1, WP_001359716.1, BB99_RS16660, BB99_RS21870, BB99_RS18245, BB99_RS21700, BB99_RS12470, 868158.3.1070.peg, BB99_RS11275, WP_001193830.1, 868158.3.378.peg, BB99_RS21900, WP_000224877.1, BB99_RS19255, 868158.3.1178.peg, WP_001120810.1, BB99_RS01730, BB99_RS13265, WP_000014036.1, BB99_RS13270